Microbial metabolism in diverse environments - Riemerella anatipestifer ATCC 11845 = DSM 15868
KEGG pathway ran01120
Organism: Riemerella anatipestifer ATCC 11845 = DSM 15868 (Prokaryotes > Bacteria > Bacteroidota > Riemerella)
Projected from a reference pathway through KEGG orthologs, so not all of it need apply to this organism.
Class: Pathway map

[Pentose phosphate pathway, non-oxidative phase, fructose-6P => ribose-5P (module M00007, complete in this genome)]
1. D-Fructose 6-phosphate + D-Glyceraldehyde 3-phosphate <=> D-Erythrose 4-phosphate + D-Xylulose 5-phosphate (R01067, EC 2.2.1.1). Catalysed by transketolase: Riean_0363, Riean_0370.
2. D-Erythrose 4-phosphate + D-Fructose 6-phosphate <=> Sedoheptulose 7-phosphate + D-Glyceraldehyde 3-phosphate. Sedoheptulose 7-phosphate + D-Glyceraldehyde 3-phosphate <=> D-Erythrose 4-phosphate + D-Fructose 6-phosphate (R08575, EC 2.2.1.2). Catalysed by transaldolase: Riean_0060.
3. Sedoheptulose 7-phosphate + D-Glyceraldehyde 3-phosphate <=> D-Ribose 5-phosphate + D-Xylulose 5-phosphate (R01641, EC 2.2.1.1). Catalysed by transketolase: Riean_0363, Riean_0370.
4. D-Xylulose 5-phosphate <=> D-Ribulose 5-phosphate. D-Ribulose 5-phosphate <=> D-Xylulose 5-phosphate (R01529, EC 5.1.3.1). Catalysed by ribulose-phosphate 3-epimerase: Riean_0675.
5. D-Ribulose 5-phosphate <=> D-Ribose 5-phosphate. D-Ribose 5-phosphate <=> D-Ribulose 5-phosphate (R01056, EC 5.3.1.6). Catalysed by ribose 5-phosphate isomerase B: Riean_1170.

[CAM (Crassulacean acid metabolism), dark (module M00168, complete in this genome)]
1. Phosphoenolpyruvate + CO2 <=> Oxaloacetate. Orthophosphate + Oxaloacetate <=> H2O + Phosphoenolpyruvate + CO2 (R00345, EC 4.1.1.31). Catalysed by phosphoenolpyruvate carboxylase: Riean_0331.
2. Oxaloacetate <=> (S)-Malate. (S)-Malate + NAD+ <=> Oxaloacetate + NADH + H+ (R00342, EC 1.1.1.37). Catalysed by malate dehydrogenase: Riean_0627.

[Reductive pentose phosphate cycle (Calvin cycle) (module M00165, partly present)]
1. CO2 + D-Ribulose 1,5-bisphosphate <=> 3-Phospho-D-glycerate. Reaction R00024. No gene is listed for this step.
2. 3-Phospho-D-glycerate <=> 3-Phospho-D-glyceroyl phosphate. ATP + 3-Phospho-D-glycerate <=> ADP + 3-Phospho-D-glyceroyl phosphate (R01512, EC 2.7.2.3). Catalysed by phosphoglycerate kinase: Riean_1089.
3. 3-Phospho-D-glyceroyl phosphate <=> D-Glyceraldehyde 3-phosphate. D-Glyceraldehyde 3-phosphate + Orthophosphate + NAD+ <=> 3-Phospho-D-glyceroyl phosphate + NADH + H+ (R01061, EC 1.2.1.12). Catalysed by glyceraldehyde 3-phosphate dehydrogenase (phosphorylating): Riean_0594.
4. D-Glyceraldehyde 3-phosphate <=> Glycerone phosphate (R01015, EC 5.3.1.1). Catalysed by triosephosphate isomerase (TIM): Riean_0266.
5. D-Glyceraldehyde 3-phosphate + Glycerone phosphate <=> D-Fructose 1,6-bisphosphate. D-Fructose 1,6-bisphosphate <=> Glycerone phosphate + D-Glyceraldehyde 3-phosphate (R01068, EC 4.1.2.13). Catalysed by fructose-bisphosphate aldolase, class II: Riean_0927.
6. D-Fructose 1,6-bisphosphate <=> D-Fructose 6-phosphate. D-Fructose 1,6-bisphosphate + H2O <=> D-Fructose 6-phosphate + Orthophosphate (R00762, EC 3.1.3.11). Catalysed by fructose-1,6-bisphosphatase I: Riean_0618.
7. D-Fructose 6-phosphate + D-Glyceraldehyde 3-phosphate <=> D-Erythrose 4-phosphate + D-Xylulose 5-phosphate. Reaction R01067 (Riean_0363, Riean_0370), as in step 1 of module M00007.
8. D-Erythrose 4-phosphate + Glycerone phosphate <=> Sedoheptulose 1,7-bisphosphate. Sedoheptulose 1,7-bisphosphate <=> Glycerone phosphate + D-Erythrose 4-phosphate (R01829, EC 4.1.2.13). Catalysed by fructose-bisphosphate aldolase, class II: Riean_0927.
9. From the product of step 7: D-Erythrose 4-phosphate + D-Fructose 6-phosphate <=> Sedoheptulose 7-phosphate + D-Glyceraldehyde 3-phosphate. Reaction R08575 (Riean_0060), as in step 2 of module M00007.
10. From the product of step 8: Sedoheptulose 1,7-bisphosphate <=> Sedoheptulose 7-phosphate. Reaction R01845. No gene is listed for this step.
11. Sedoheptulose 7-phosphate + D-Glyceraldehyde 3-phosphate <=> D-Ribose 5-phosphate + D-Xylulose 5-phosphate. Reaction R01641 (Riean_0363, Riean_0370), as in step 3 of module M00007.
12. D-Ribose 5-phosphate <=> D-Ribulose 5-phosphate. Reaction R01056 (Riean_1170), as in step 5 of module M00007.
13. From the product of step 11: D-Xylulose 5-phosphate <=> D-Ribulose 5-phosphate. Reaction R01529 (Riean_0675), as in step 4 of module M00007.
14. D-Ribulose 5-phosphate <=> D-Ribulose 1,5-bisphosphate. Reaction R01523. No gene is listed for this step.

[Reductive citrate cycle (Arnon-Buchanan cycle) (module M00173, partly present)]
1. Acetyl-CoA <=> Pyruvate. Reaction R01196 or R10866. No gene is listed for this step.
2. Pyruvate <=> Phosphoenolpyruvate. Reaction R00199 or R00206. No gene is listed for this step.
3. Phosphoenolpyruvate <=> Oxaloacetate. Reaction R00345 (Riean_0331), as in step 1 of module M00168.
4. Oxaloacetate <=> (S)-Malate. Reaction R00342 (Riean_0627), as in step 2 of module M00168.
5. (S)-Malate <=> Fumarate. (S)-Malate <=> Fumarate + H2O (R01082, EC 4.2.1.2). Catalysed by fumarate hydratase, class I: Riean_1373.
6. Fumarate <=> Succinate. Quinone + Succinate <=> Hydroquinone + Fumarate (R02164, EC 1.3.5.1). Catalysed by succinate dehydrogenase flavoprotein subunit: Riean_0784; succinate dehydrogenase iron-sulfur subunit: Riean_0783; succinate dehydrogenase cytochrome b subunit: Riean_0785.
7. Succinate <=> Succinyl-CoA. ATP + Succinate + CoA <=> ADP + Orthophosphate + Succinyl-CoA (R00405, EC 6.2.1.5). Catalysed by succinyl-CoA synthetase alpha subunit: Riean_0610; succinyl-CoA synthetase beta subunit: Riean_1571.
8. Succinyl-CoA <=> 2-Oxoglutarate. Reaction R01197. No gene is listed for this step.
9. 2-Oxoglutarate <=> Isocitrate. Isocitrate + NADP+ <=> 2-Oxoglutarate + CO2 + NADPH + H+ (R00267, EC 1.1.1.42). Catalysed by isocitrate dehydrogenase: Riean_0199.
10. Isocitrate <=> cis-Aconitate. Isocitrate <=> cis-Aconitate + H2O (R01900, EC 4.2.1.3). Catalysed by aconitate hydratase A / 2-methylisocitrate dehydratase: Riean_1795.
11. cis-Aconitate <=> Citrate. Citrate <=> cis-Aconitate + H2O (R01325, EC 4.2.1.3). Catalysed by aconitate hydratase A / 2-methylisocitrate dehydratase: Riean_1795.
12. Citrate <=> (3S)-Citryl-CoA. Reaction R01322. No gene is listed for this step.
13. (3S)-Citryl-CoA <=> Oxaloacetate + Acetyl-CoA. Reaction R00354. No gene is listed for this step.

[Pentose phosphate pathway (Pentose phosphate cycle) (module M00004, partly present)]
1. beta-D-Glucose 6-phosphate <=> D-Glucono-1,5-lactone 6-phosphate. Reaction R02736 or R10907. No gene is listed for this step.
2. D-Glucono-1,5-lactone 6-phosphate <=> 6-Phospho-D-gluconate. Reaction R02035. No gene is listed for this step.
3. 6-Phospho-D-gluconate <=> D-Ribulose 5-phosphate. Reaction R01528 or R10221. No gene is listed for this step.
4. D-Ribulose 5-phosphate <=> D-Xylulose 5-phosphate. Reaction R01529 (Riean_0675), as in step 4 of module M00007.
5. From the product of step 3: D-Ribulose 5-phosphate <=> D-Ribose 5-phosphate. Reaction R01056 (Riean_1170), as in step 5 of module M00007.
6. D-Ribose 5-phosphate + D-Xylulose 5-phosphate <=> Sedoheptulose 7-phosphate + D-Glyceraldehyde 3-phosphate. Reaction R01641 (Riean_0363, Riean_0370), as in step 3 of module M00007.
7. Sedoheptulose 7-phosphate + D-Glyceraldehyde 3-phosphate <=> D-Erythrose 4-phosphate + D-Fructose 6-phosphate. Reaction R08575 (Riean_0060), as in step 2 of module M00007.
8. D-Erythrose 4-phosphate + D-Xylulose 5-phosphate <=> D-Fructose 6-phosphate + D-Glyceraldehyde 3-phosphate. Reaction R01067 (Riean_0363, Riean_0370), as in step 1 of module M00007.
9. D-Fructose 6-phosphate <=> alpha-D-Glucose 6-phosphate. alpha-D-Glucose 6-phosphate <=> D-Fructose 6-phosphate (R13199, EC 5.3.1.9). Catalysed by glucose-6-phosphate isomerase: Riean_0764.
10. alpha-D-Glucose 6-phosphate <=> beta-D-Glucose 6-phosphate (R02739, EC 5.3.1.9). Catalysed by glucose-6-phosphate isomerase: Riean_0764.

[Further reactions]
  Acetyl-CoA <=> Malonyl-CoA. ATP + Acetyl-CoA + HCO3- <=> ADP + Orthophosphate + Malonyl-CoA (R00742, EC 6.4.1.2). Catalysed by acetyl-CoA carboxylase, biotin carboxylase subunit: Riean_0999; acetyl-CoA carboxylase carboxyl transferase subunit alpha: Riean_0844; acetyl-CoA carboxylase carboxyl transferase subunit beta: Riean_0926; acetyl-CoA carboxylase biotin carboxyl carrier protein: Riean_1000.
  (S)-3-Hydroxybutanoyl-CoA <=> Acetoacetyl-CoA. (S)-3-Hydroxybutanoyl-CoA + NAD+ <=> Acetoacetyl-CoA + NADH + H+ (R01975, EC 1.1.1.35). Catalysed by 3-hydroxyacyl-CoA dehydrogenase: Riean_0064.
  Acetoacetyl-CoA <=> Acetyl-CoA. 2 Acetyl-CoA <=> CoA + Acetoacetyl-CoA (R00238, EC 2.3.1.16, 2.3.1.9). Catalysed by acetyl-CoA C-acetyltransferase: Riean_0693; acetyl-CoA acyltransferase: Riean_0065.
  Oxaloacetate + Acetyl-CoA <=> Citrate. Citrate + CoA <=> Acetyl-CoA + H2O + Oxaloacetate (R00351, EC 2.3.3.1). Catalysed by citrate synthase: Riean_0875.
  Isocitrate <=> Oxalosuccinate. Isocitrate + NADP+ <=> Oxalosuccinate + NADPH + H+ (R01899, EC 1.1.1.42). Catalysed by isocitrate dehydrogenase: Riean_0199.
  Oxalosuccinate <=> 2-Oxoglutarate. Oxalosuccinate <=> 2-Oxoglutarate + CO2 (R00268, EC 1.1.1.42). Catalysed by isocitrate dehydrogenase: Riean_0199.
  2-Oxoglutarate <=> L-Glutamate. L-Glutamate + NADP+ + H2O <=> 2-Oxoglutarate + Ammonia + NADPH + H+ (R00248, EC 1.4.1.4). Catalysed by glutamate dehydrogenase (NADP+): Riean_0826.
  5-Oxopentanoate <=> Glutarate. 5-Oxopentanoate + NAD+ + H2O <=> Glutarate + NADH + H+ (R02401, EC 1.2.1.20). Catalysed by succinate-semialdehyde dehydrogenase / glutarate-semialdehyde dehydrogenase: Riean_0977.
  Glutaryl-CoA <=> Crotonoyl-CoA. Glutaryl-CoA + Electron-transferring flavoprotein <=> Crotonoyl-CoA + Reduced electron-transferring flavoprotein + CO2 (R02488, EC 1.3.8.6). Catalysed by glutaryl-CoA dehydrogenase: Riean_0327.
  Glycine <=> L-Serine. 5,10-Methylenetetrahydrofolate + Glycine + H2O <=> Tetrahydrofolate + L-Serine (R00945, EC 2.1.2.1). Catalysed by glycine hydroxymethyltransferase: Riean_0763.
  2-Phospho-D-glycerate <=> Phosphoenolpyruvate. 2-Phospho-D-glycerate <=> Phosphoenolpyruvate + H2O (R00658, EC 4.2.1.11). Catalysed by enolase 1/2/3: Riean_0874.
  Phenylacetyl-CoA <=> 2-(1,2-Epoxy-1,2-dihydrophenyl)acetyl-CoA. Phenylacetyl-CoA + Oxygen + NADPH + H+ <=> 2-(1,2-Epoxy-1,2-dihydrophenyl)acetyl-CoA + H2O + NADP+ (R09838, EC 1.14.13.149). Catalysed by ring-1,2-phenylacetyl-CoA epoxidase subunit PaaE: Riean_0438.
  2-(1,2-Epoxy-1,2-dihydrophenyl)acetyl-CoA <=> 2-Oxepin-2(3H)-ylideneacetyl-CoA (R09837, EC 5.3.3.18). Catalysed by 2-(1,2-epoxy-1,2-dihydrophenyl)acetyl-CoA isomerase: Riean_1526.
  3-Oxo-5,6-dehydrosuberyl-CoA <=> 5-Carboxy-2-pentenoyl-CoA. 3-Oxo-5,6-dehydrosuberyl-CoA + CoA <=> 5-Carboxy-2-pentenoyl-CoA + Acetyl-CoA (R09839, EC 2.3.1.223). Catalysed by 2-(1,2-epoxy-1,2-dihydrophenyl)acetyl-CoA isomerase: Riean_1526.
  (3S)-3-Hydroxyadipyl-CoA <=> 3-Oxoadipyl-CoA. (3S)-3-Hydroxyadipyl-CoA + NAD+ <=> 3-Oxoadipyl-CoA + NADH + H+ (R06941, EC 1.1.1.157). Catalysed by 3-hydroxybutyryl-CoA dehydrogenase: Riean_0246.
  3-Oxoadipyl-CoA <=> Succinyl-CoA. Succinyl-CoA + Acetyl-CoA <=> CoA + 3-Oxoadipyl-CoA (R00829, EC 2.3.1.16). Catalysed by acetyl-CoA acyltransferase: Riean_0065.
  Coenzyme M 7-mercaptoheptanoylthreonine-phosphate heterodisulfide <=> Coenzyme B + Coenzyme M. Coenzyme M 7-mercaptoheptanoylthreonine-phosphate heterodisulfide + Dihydromethanophenazine <=> Coenzyme B + Coenzyme M + Methanophenazine (R04540, EC 1.8.98.1). Catalysed by heterodisulfide reductase subunit D: Riean_0988.
  Acetate <=> Acetyl-CoA. ATP + Acetate + CoA <=> AMP + Diphosphate + Acetyl-CoA (R00235, EC 6.2.1.1). Catalysed by acetyl-CoA synthetase: Riean_0309.
  Formate + Tetrahydrofolate <=> 10-Formyltetrahydrofolate. Tetrahydrofolate + Formate + ATP <=> ADP + Orthophosphate + 10-Formyltetrahydrofolate (R00943, EC 6.3.4.3). Catalysed by formate--tetrahydrofolate ligase: Riean_0216.
  10-Formyltetrahydrofolate <=> 5,10-Methenyltetrahydrofolate. 5,10-Methenyltetrahydrofolate + H2O <=> 10-Formyltetrahydrofolate + H+ (R01655, EC 3.5.4.9). Catalysed by methylenetetrahydrofolate dehydrogenase (NADP+) / methenyltetrahydrofolate cyclohydrolase: 5 (Riean_0765).
  5,10-Methenyltetrahydrofolate <=> 5,10-Methylenetetrahydrofolate. 5,10-Methylenetetrahydrofolate + NADP+ <=> 5,10-Methenyltetrahydrofolate + NADPH (R01220, EC 1.5.1.5). Catalysed by methylenetetrahydrofolate dehydrogenase (NADP+) / methenyltetrahydrofolate cyclohydrolase: 5.
  5,10-Methylenetetrahydrofolate <=> 5-Methyltetrahydrofolate. 5-Methyltetrahydrofolate + NAD+ <=> 5,10-Methylenetetrahydrofolate + NADH + H+ (R07168, EC 1.5.1.54). Catalysed by methylenetetrahydrofolate reductase (NADH): Riean_1782.
  (2R)-3-Sulfolactate <=> 3-Sulfopyruvate. (2R)-3-Sulfolactate + NAD+ <=> 3-Sulfopyruvate + NADH + H+ (R07136, EC 1.1.1.37). Catalysed by malate dehydrogenase: Riean_0627.
  L-Aspartate <=> 4-Phospho-L-aspartate. ATP + L-Aspartate <=> ADP + 4-Phospho-L-aspartate (R00480, EC 2.7.2.4). Catalysed by aspartate kinase: Riean_0619; bifunctional aspartokinase / homoserine dehydrogenase 1: Riean_1577.
  4-Phospho-L-aspartate <=> L-Aspartate 4-semialdehyde. L-Aspartate 4-semialdehyde + Orthophosphate + NADP+ <=> 4-Phospho-L-aspartate + NADPH + H+ (R02291, EC 1.2.1.11). Catalysed by aspartate-semialdehyde dehydrogenase: Riean_1072.
  D-Fructose 6-phosphate <=> D-Fructose 1,6-bisphosphate. ATP + D-Fructose 6-phosphate <=> ADP + D-Fructose 1,6-bisphosphate (R00756, EC 2.7.1.11). Catalysed by 6-phosphofructokinase 1: Riean_0595.
  Oxaloacetate <=> Phosphoenolpyruvate. ATP + Oxaloacetate <=> ADP + Phosphoenolpyruvate + CO2 (R00341, EC 4.1.1.49). Catalysed by phosphoenolpyruvate carboxykinase (ATP): Riean_1106.
  (S)-Malate <=> Pyruvate + CO2. (S)-Malate + NADP+ <=> Pyruvate + CO2 + NADPH + H+ (R00216, EC 1.1.1.40). Catalysed by malate dehydrogenase (oxaloacetate-decarboxylating)(NADP+): Riean_1470.
  Sulfite <=> Hydrogen sulfide. Hydrogen sulfide + 3 NADP+ + 3 H2O <=> Sulfite + 3 NADPH + 3 H+ (R00858, EC 1.8.1.2). Catalysed by sulfite reductase (NADPH) flavoprotein alpha-component: Riean_1684.
  Nitrite <=> Ammonia. Ammonia + 2 H2O + 6 Ferricytochrome c <=> Nitrite + 6 Ferrocytochrome c + 6 H+ (R05712, EC 1.7.2.2). Catalysed by nitrite reductase (cytochrome c-552): Riean_0937; cytochrome c nitrite reductase small subunit: Riean_0938.
  (Z)-But-2-ene-1,2,3-tricarboxylate <=> (2S,3R)-3-Hydroxybutane-1,2,3-tricarboxylate. (2S,3R)-3-Hydroxybutane-1,2,3-tricarboxylate <=> (Z)-But-2-ene-1,2,3-tricarboxylate + H2O (R04425, EC 4.2.1.99). Catalysed by aconitate hydratase A / 2-methylisocitrate dehydratase: Riean_1795.
  Nitrous oxide <=> Nitrogen. Nitrogen + 2 Ferricytochrome c + H2O <=> Nitrous oxide + 2 Ferrocytochrome c + 2 H+ (R02804, EC 1.7.2.4). Catalysed by nitrous-oxide reductase: Riean_1674.
  Acetaldehyde <=> Acetate. Acetaldehyde + NAD+ + H2O <=> Acetate + NADH + H+ (R00710, EC 1.2.1.3). Catalysed by aldehyde dehydrogenase (NAD+): Riean_1036.
  Fumarate + Acetoacetate <=> 4-Fumarylacetoacetate. Acetoacetate + Fumarate <=> 4-Fumarylacetoacetate + H2O (R01364, EC 3.7.1.2). Catalysed by fumarylacetoacetase: Riean_0663.
  Pyruvate <=> Phosphoenolpyruvate. ATP + Pyruvate <=> ADP + Phosphoenolpyruvate (R00200, EC 2.7.1.40). Catalysed by pyruvate kinase: Riean_0978.
  Pyruvate <=> Acetyl-CoA. Pyruvate + CoA + NAD+ <=> Acetyl-CoA + CO2 + NADH + H+ (R00209, EC 1.2.1.104). Catalysed by pyruvate dehydrogenase E1 component subunit alpha: Riean_1741; pyruvate dehydrogenase E1 component subunit beta: Riean_0589; dihydrolipoyl dehydrogenase: Riean_0476, Riean_0665; pyruvate dehydrogenase E2 component (dihydrolipoyllysine-residue acetyltransferase): Riean_1740.
  Succinate semialdehyde <=> Succinate. Succinate semialdehyde + NAD+ + H2O <=> Succinate + NADH + H+ (R00713, EC 1.2.1.16). Catalysed by succinate-semialdehyde dehydrogenase / glutarate-semialdehyde dehydrogenase: Riean_0977.
  Succinate semialdehyde <=> Succinate. Succinate semialdehyde + NADP+ + H2O <=> Succinate + NADPH + H+ (R00714, EC 1.2.1.16, 1.2.1.79). Catalysed by succinate-semialdehyde dehydrogenase / glutarate-semialdehyde dehydrogenase: Riean_0977.
  (S)-3-Hydroxybutanoyl-CoA <=> Acetoacetyl-CoA. (S)-3-Hydroxybutanoyl-CoA + NADP+ <=> Acetoacetyl-CoA + NADPH + H+ (R01976, EC 1.1.1.157). Catalysed by 3-hydroxybutyryl-CoA dehydrogenase: Riean_0246.
  2-Oxoglutarate <=> Succinyl-CoA. 2-Oxoglutarate + CoA + NAD+ <=> Succinyl-CoA + CO2 + NADH + H+ (R08549, EC 1.2.1.105). Catalysed by 2-oxoglutarate dehydrogenase E1 component: Riean_0412; dihydrolipoyl dehydrogenase: Riean_0476, Riean_0665; 2-oxoglutarate dehydrogenase E2 component (dihydrolipoamide succinyltransferase): Riean_0335, Riean_0411.
  L-Glutamyl-tRNA(Glu) <=> (S)-4-Amino-5-oxopentanoate. L-Glutamyl-tRNA(Glu) + NADPH + H+ <=> (S)-4-Amino-5-oxopentanoate + tRNA(Glu) + NADP+ (R04109, EC 1.2.1.70). Catalysed by glutamyl-tRNA reductase: Riean_1365.
  (S)-4-Amino-5-oxopentanoate <=> 5-Aminolevulinate. 5-Aminolevulinate <=> (S)-4-Amino-5-oxopentanoate (R02272, EC 5.4.3.8). Catalysed by glutamate-1-semialdehyde 2,1-aminomutase: Riean_1718.
  5-Aminolevulinate <=> Porphobilinogen. 2 5-Aminolevulinate <=> Porphobilinogen + 2 H2O (R00036, EC 4.2.1.24). Catalysed by porphobilinogen synthase: Riean_0631.
  Porphobilinogen <=> Hydroxymethylbilane. 4 Porphobilinogen + H2O <=> Hydroxymethylbilane + 4 Ammonia (R00084, EC 2.5.1.61). Catalysed by hydroxymethylbilane synthase: Riean_1364.
  Hydroxymethylbilane <=> Uroporphyrinogen III. Hydroxymethylbilane <=> Uroporphyrinogen III + H2O (R03165, EC 4.2.1.75). Catalysed by uroporphyrinogen-III synthase: Riean_1209, Riean_1363.
  3-Phospho-D-glycerate <=> 3-Phosphonooxypyruvate. 3-Phospho-D-glycerate + NAD+ <=> 3-Phosphonooxypyruvate + NADH + H+ (R01513, EC 1.1.1.95). Catalysed by D-3-phosphoglycerate dehydrogenase / 2-oxoglutarate reductase: Riean_0149, Riean_1573.
  D-Ribose 5-phosphate <=> 5-Phospho-alpha-D-ribose 1-diphosphate. ATP + D-Ribose 5-phosphate <=> AMP + 5-Phospho-alpha-D-ribose 1-diphosphate (R01049, EC 2.7.6.1). Catalysed by ribose-phosphate pyrophosphokinase: Riean_1258.
  L-Serine <=> O-Acetyl-L-serine. L-Serine + Acetyl-CoA <=> O-Acetyl-L-serine + CoA (R00586, EC 2.3.1.30). Catalysed by serine O-acetyltransferase: Riean_0856, Riean_1628.
  Hydrogen sulfide + O-Acetyl-L-serine <=> Acetate + L-Cysteine. O-Acetyl-L-serine + Hydrogen sulfide <=> L-Cysteine + Acetate (R00897, EC 2.5.1.47). Catalysed by cysteine synthase: Riean_1629.
  L-Serine <=> 5,10-Methylenetetrahydromethanopterin. L-Serine + 5,6,7,8-Tetrahydromethanopterin <=> 5,10-Methylenetetrahydromethanopterin + Glycine + H2O (R09099, EC 2.1.2.1). Catalysed by glycine hydroxymethyltransferase: Riean_0763.
  2-Phospho-D-glycerate <=> 3-Phospho-D-glycerate (R01518, EC 5.4.2.12). Catalysed by 2,3-bisphosphoglycerate-independent phosphoglycerate mutase: Riean_0163.
  alpha-D-Glucose 6-phosphate <=> beta-D-Fructose 6-phosphate (R02740, EC 5.3.1.9). Catalysed by glucose-6-phosphate isomerase: Riean_0764.
  Homogentisate <=> 4-Maleylacetoacetate. Homogentisate + Oxygen <=> 4-Maleylacetoacetate (R02519, EC 1.13.11.5). Catalysed by homogentisate 1,2-dioxygenase: Riean_1546.
  L-Aspartate 4-semialdehyde <=> (2S,4S)-4-Hydroxy-2,3,4,5-tetrahydrodipicolinate. L-Aspartate 4-semialdehyde + Pyruvate <=> (2S,4S)-4-Hydroxy-2,3,4,5-tetrahydrodipicolinate + H2O (R10147, EC 4.3.3.7). Catalysed by 4-hydroxy-tetrahydrodipicolinate synthase: Riean_0023.
  3-Hydroxypimeloyl-CoA <=> 3-Oxopimeloyl-CoA. 3-Hydroxypimeloyl-CoA + NAD+ <=> 3-Oxopimeloyl-CoA + NADH + H+ (R05305, EC 1.1.1.35). Catalysed by 3-hydroxyacyl-CoA dehydrogenase: Riean_0064.
  3-Oxopimeloyl-CoA <=> Glutaryl-CoA. 3-Oxopimeloyl-CoA + CoA <=> Glutaryl-CoA + Acetyl-CoA (R05586, EC 2.3.1.16). Catalysed by acetyl-CoA acyltransferase: Riean_0065.
  5-Hydroxyisourate <=> 5-Hydroxy-2-oxo-4-ureido-2,5-dihydro-1H-imidazole-5-carboxylate. 5-Hydroxyisourate + H2O <=> 5-Hydroxy-2-oxo-4-ureido-2,5-dihydro-1H-imidazole-5-carboxylate (R06601, EC 3.5.2.17). Catalysed by 5-hydroxyisourate hydrolase: Riean_0115, Riean_0369, Riean_1137.
  Urea <=> HCO3- + Ammonia. Urea + 2 H2O <=> HCO3- + 2 Ammonia (R13420, EC 3.5.1.5). Catalysed by urease subunit alpha: Riean_0918; urease subunit beta: Riean_0919; urease subunit gamma: Riean_0920.
  Ammonia <=> L-Glutamine. ATP + L-Glutamate + Ammonia <=> ADP + Orthophosphate + L-Glutamine (R00253, EC 6.3.1.2). Catalysed by glutamine synthetase: Riean_1275.
  3'-Phosphoadenylyl sulfate <=> Adenylyl sulfate. 3'-Phosphoadenylyl sulfate + H2O <=> Adenylyl sulfate + Orthophosphate (R00508, EC 3.1.3.7). Catalysed by bifunctional oligoribonuclease and PAP phosphatase NrnA: Riean_R0027.
  O-Succinyl-L-homoserine + Hydrogen sulfide <=> L-Homocysteine + Succinate (R01288, EC 2.5.1.-). Catalysed by O-succinylhomoserine sulfhydrylase: Riean_1576.
  Thiosulfate <=> Sulfite. Thiosulfate + Cyanide ion <=> Sulfite + Thiocyanate (R01931, EC 2.8.1.1). Catalysed by thiosulfate sulfurtransferase: Riean_1310, Riean_1312, Riean_1588.
  UDP-glucose <=> UDP-glucuronate. UDP-glucose + H2O + 2 NAD+ <=> UDP-glucuronate + 2 NADH + 2 H+ (R00286, EC 1.1.1.22). Catalysed by UDPglucose 6-dehydrogenase: Riean_1488.
  D-Fructose 1-phosphate <=> Glycerone phosphate. D-Fructose 1-phosphate <=> Glycerone phosphate + D-Glyceraldehyde (R02568, EC 4.1.2.13). Catalysed by fructose-bisphosphate aldolase, class II: Riean_0927.
  beta-D-Glucose <=> beta-D-Glucose 6-phosphate. ATP + beta-D-Glucose <=> ADP + beta-D-Glucose 6-phosphate (R01600, EC 2.7.1.2). Catalysed by glucokinase: Riean_1552; glucokinase: Riean_1346.
  alpha-D-Glucose <=> alpha-D-Glucose 6-phosphate. ATP + alpha-D-Glucose <=> ADP + alpha-D-Glucose 6-phosphate (R01786, EC 2.7.1.2). Catalysed by glucokinase: Riean_1552; glucokinase: Riean_1346.
  D-Glucose 1-phosphate <=> alpha-D-Glucose 6-phosphate (R00959, EC 5.4.2.2). Catalysed by phosphoglucomutase: Riean_0682.
  Pyridoxamine <=> Pyridoxal. Pyridoxamine + H2O + Oxygen <=> Pyridoxal + Ammonia + Hydrogen peroxide (R01710, EC 1.4.3.5). Catalysed by pyridoxamine 5'-phosphate oxidase: Riean_0531.
  Pyridoxine <=> Pyridoxal. Pyridoxine + Oxygen <=> Pyridoxal + Hydrogen peroxide (R01711, EC 1.4.3.5). Catalysed by pyridoxamine 5'-phosphate oxidase: Riean_0531.
  L-Homoserine <=> L-Aspartate 4-semialdehyde. L-Homoserine + NAD+ <=> L-Aspartate 4-semialdehyde + NADH + H+ (R01773, EC 1.1.1.3). Catalysed by bifunctional aspartokinase / homoserine dehydrogenase 1: Riean_1577.
  L-Homoserine <=> L-Aspartate 4-semialdehyde. L-Homoserine + NADP+ <=> L-Aspartate 4-semialdehyde + NADPH + H+ (R01775, EC 1.1.1.3). Catalysed by bifunctional aspartokinase / homoserine dehydrogenase 1: Riean_1577.
  L-Homoserine <=> O-Succinyl-L-homoserine. Succinyl-CoA + L-Homoserine <=> CoA + O-Succinyl-L-homoserine (R01777, EC 2.3.1.46). Catalysed by homoserine O-acetyltransferase/O-succinyltransferase: Riean_1578.
  LL-2,6-Diaminoheptanedioate <=> meso-2,6-Diaminoheptanedioate (R02735, EC 5.1.1.7). Catalysed by diaminopimelate epimerase: Riean_0433.
  meso-2,6-Diaminoheptanedioate <=> L-Lysine. meso-2,6-Diaminoheptanedioate <=> L-Lysine + CO2 (R00451, EC 4.1.1.20). Catalysed by diaminopimelate decarboxylase: Riean_1021.
  D-Allose 6-phosphate <=> D-Allulose 6-phosphate (R09030, EC 5.3.1.6). Catalysed by ribose 5-phosphate isomerase B: Riean_1170.
  3-Hydroxy-3-(4-methylpent-3-en-1-yl)glutaryl-CoA <=> 7-Methyl-3-oxo-6-octenoyl-CoA. 3-Hydroxy-3-(4-methylpent-3-en-1-yl)glutaryl-CoA <=> 7-Methyl-3-oxo-6-octenoyl-CoA + Acetate (R08090, EC 4.1.3.4). Catalysed by hydroxymethylglutaryl-CoA lyase: Riean_1376.
  7-Methyl-3-oxo-6-octenoyl-CoA <=> 5-Methylhex-4-enoyl-CoA + Acetyl-CoA. 7-Methyl-3-oxo-6-octenoyl-CoA + CoA <=> 5-Methylhex-4-enoyl-CoA + Acetyl-CoA (R08091, EC 2.3.1.16). Catalysed by acetyl-CoA acyltransferase: Riean_0065.
  5-Methyl-3-oxo-4-hexenoyl-CoA <=> 3-Methylcrotonyl-CoA. 5-Methyl-3-oxo-4-hexenoyl-CoA + CoA <=> 3-Methylcrotonyl-CoA + Acetyl-CoA (R08095, EC 2.3.1.16). Catalysed by acetyl-CoA acyltransferase: Riean_0065.
  O-Phospho-L-serine <=> 3-Phosphonooxypyruvate. O-Phospho-L-serine + 2-Oxoglutarate <=> 3-Phosphonooxypyruvate + L-Glutamate (R04173, EC 2.6.1.52). Catalysed by phosphoserine aminotransferase: Riean_0150.
  2,3,4,5-Tetrahydrodipicolinate <=> (2S,4S)-4-Hydroxy-2,3,4,5-tetrahydrodipicolinate. 2,3,4,5-Tetrahydrodipicolinate + NAD+ + H2O <=> (2S,4S)-4-Hydroxy-2,3,4,5-tetrahydrodipicolinate + NADH + H+ (R04198, EC 1.17.1.8). Catalysed by 4-hydroxy-tetrahydrodipicolinate reductase: Riean_0123.
  2,3,4,5-Tetrahydrodipicolinate <=> (2S,4S)-4-Hydroxy-2,3,4,5-tetrahydrodipicolinate. 2,3,4,5-Tetrahydrodipicolinate + NADP+ + H2O <=> (2S,4S)-4-Hydroxy-2,3,4,5-tetrahydrodipicolinate + NADPH + H+ (R04199, EC 1.17.1.8). Catalysed by 4-hydroxy-tetrahydrodipicolinate reductase: Riean_0123.
  2,3,4,5-Tetrahydrodipicolinate <=> N-Succinyl-2-L-amino-6-oxoheptanedioate. Succinyl-CoA + 2,3,4,5-Tetrahydrodipicolinate + H2O <=> CoA + N-Succinyl-2-L-amino-6-oxoheptanedioate (R04365, EC 2.3.1.117). Catalysed by 2,3,4,5-tetrahydropyridine-2,6-dicarboxylate N-succinyltransferase: Riean_0140.
  N-Succinyl-LL-2,6-diaminoheptanedioate <=> N-Succinyl-2-L-amino-6-oxoheptanedioate. N-Succinyl-LL-2,6-diaminoheptanedioate + 2-Oxoglutarate <=> N-Succinyl-2-L-amino-6-oxoheptanedioate + L-Glutamate (R04475, EC 2.6.1.17). Catalysed by acetylornithine/N-succinyldiaminopimelate aminotransferase: Riean_1619.
  Chloroacetaldehyde <=> Chloroacetic acid. Chloroacetaldehyde + NAD+ + H2O <=> Chloroacetic acid + NADH + H+ (R05286, EC 1.2.1.3). Catalysed by aldehyde dehydrogenase (NAD+): Riean_1036.
  trans-3-Chloroallyl aldehyde <=> trans-3-Chloroacrylic acid. trans-3-Chloroallyl aldehyde + H2O <=> trans-3-Chloroacrylic acid + 2 H+ (R05237, EC 1.2.1.3). Catalysed by aldehyde dehydrogenase (NAD+): Riean_1036.
  cis-3-Chloroallyl aldehyde <=> cis-3-Chloroacrylic acid. cis-3-Chloroallyl aldehyde + H2O <=> cis-3-Chloroacrylic acid + 2 H+ (R05238, EC 1.2.1.3). Catalysed by aldehyde dehydrogenase (NAD+): Riean_1036.
  Benzoylacetyl-CoA <=> Benzoyl-CoA. Benzoylacetyl-CoA + CoA <=> Benzoyl-CoA + Acetyl-CoA (R05506, EC 2.3.1.16). Catalysed by acetyl-CoA acyltransferase: Riean_0065.
  L-Fucose <=> L-Fucono-1,5-lactone. L-Fucose + NAD+ <=> L-Fucono-1,5-lactone + NADH + H+ (R08926, EC 1.1.1.122). Catalysed by D-threo-aldose 1-dehydrogenase: Riean_1423.
  (R)-Lactate <=> Methylglyoxal. (R)-Lactate <=> Methylglyoxal + H2O (R09796, EC 4.2.1.130). Catalysed by D-lactate dehydratase / protein deglycase: Riean_0767.
  3,24-Dioxocholest-4-en-26-oyl-CoA <=> 3-Oxochol-4-en-24-oyl-CoA. 3,24-Dioxocholest-4-en-26-oyl-CoA + CoA <=> 3-Oxochol-4-en-24-oyl-CoA + Propanoyl-CoA (R13467, EC 2.3.1.16). Catalysed by acetyl-CoA acyltransferase: Riean_0065.
  3,22-Dioxochol-4-en-24-oyl-CoA <=> 3-Oxopregnene-20-carboxyl-CoA. 3,22-Dioxochol-4-en-24-oyl-CoA + CoA <=> 3-Oxopregnene-20-carboxyl-CoA + Acetyl-CoA (R13471, EC 2.3.1.16). Catalysed by acetyl-CoA acyltransferase: Riean_0065.
  3-[(3aS,4S,5R,7aS)-5-Hydroxy-7a-methyl-1-oxooctahydro-1H-inden-4-yl]-3-oxopropanoyl-CoA <=> (3aS,4S,5R,7aS)-5-Hydroxy-7a-methyl-1-oxooctahydro-1H-indene-4-carboxyl-CoA + Acetyl-CoA. 3-[(3aS,4S,5R,7aS)-5-Hydroxy-7a-methyl-1-oxooctahydro-1H-inden-4-yl]-3-oxopropanoyl-CoA + CoA <=> (3aS,4S,5R,7aS)-5-Hydroxy-7a-methyl-1-oxooctahydro-1H-indene-4-carboxyl-CoA + Acetyl-CoA (R13479, EC 2.3.1.16). Catalysed by acetyl-CoA acyltransferase: Riean_0065.
  9-Carboxy-6-methyl-3,7-dioxononanoyl-CoA <=> 7-Carboxy-4-methyl-5-oxoheptanoyl-CoA. 9-Carboxy-6-methyl-3,7-dioxononanoyl-CoA + CoA <=> 7-Carboxy-4-methyl-5-oxoheptanoyl-CoA + Acetyl-CoA (R13483, EC 2.3.1.16). Catalysed by acetyl-CoA acyltransferase: Riean_0065.

[Modules complete in this genome]
  Pentose phosphate pathway, non-oxidative phase, fructose-6P => ribose-5P (M00007)
  CAM (Crassulacean acid metabolism), dark (M00168)
